Phosphatidylethanolamine Biosynthesis PE(18:2(9Z,11E)+=O(13)/20:0) (SMP0127307, PW128926)

Organism: Homo sapiens
Category: Metabolic

Description:
Phosphatidylethanolamines (PE) are a class of phospholipids that incorporate a phosphoric acid headgroup into a diacylglycerol backbone. They are the second most abundant phospholipid in eukaryotic cell membranes, and contrary to phosphatidylcholine, it is concentrated with phosphatidylserine in the cell membrane's inner leaflet. In Homo sapiens, there exist two phosphatidylethanolamine biosynthesis pathways. In the visualization, all enzymes that are dark green in colour are membrane-localized. The first pathway synthesizes phosphatidylethanolamine from ethanolamine via the Kennedy pathway. First, the cytosol-localized enzyme choline/ethanolamine kinase catalyzes the conversion of choline into phosphocholine. Second, choline-phosphate cytidylyltransferase, localized to the endoplasmic reticulum membrane, catalyzes the conversion of phosphocholine to CDP-choline. Last, choline/ethanolaminephosphotransferase catalyzes phosphatidylcholine biosynthesis from CDP-choline. It requires either magnesium or manganese ions as cofactors. Phosphatidylethanolamine is also synthesized from phosphatidylserine at the mitochondrial inner membrane by phosphatidylserine decarboxylase. Phosphatidylserine, itself, is synthesized using a base-exchange reaction with phosphatidylcholine. This reaction is catalyzed by phosphatidylserine synthase which is located in the endoplasmic reticulum membrane.

Proteins:
Choline/ethanolamine kinase (CHKB, Q9Y259); Ethanolamine-phosphate cytidylyltransferase (PCYT2, Q99447); PhosphatidylSerine SYnthase; Choline/EthanolaminePhosphoTransferase

Genes in the diagram:
CHKA, PTDSS1, PISD, CEPT1

Metabolites:
Adenosine diphosphate; Adenosine triphosphate; Carbon dioxide; CDP-ethanolamine; Choline; Cytidine monophosphate; Cytidine triphosphate; Ethanolamine; Hydrogen Ion; L-Serine; O-Phosphoethanolamine; Phosphatidylcholine; Pyrophosphate

Reactions among these elements:
1. Ethanolamine + Adenosine triphosphate => O-Phosphoethanolamine + Adenosine diphosphate + Hydrogen Ion; catalyst: Choline/ethanolamine kinase (CHKA)
2. Cytidine triphosphate + O-Phosphoethanolamine => Pyrophosphate + CDP-ethanolamine; catalyst: Ethanolamine-phosphate cytidylyltransferase (PCYT2)

References:
PMID 22791820, PMID 10893425, PMID 19915674, PMID 1618328, PMID 16554811, PMID 15489334, PMID 9083101, PMID 14702039